Starch and sucrose metabolism in an organism or community that the file does not name
Subsystem of SRR9221937.asm1 (Gibbons-Lab/2021_microbiome_course_data), a genome-scale metabolic model of an organism or community that the file does not name. It holds 7 reactions and 7 genes.
The model file names no subsystems; reactions are grouped by the subsystem or pathway that their identifiers have in BiGG, VMH, KEGG or MetaCyc, so a group may be only a fragment of its pathway.

reaction | equation | compartment | EC | gene rule | PMID
Beta-glucosidase | Cellobiose + H2O <=> 2 D-Glucose | cytosol | 3.2.1.21, 3.2.1.74 | k141_254_11 | -
Glycogen synthase  ADPGlc   4 units | 4 ADPglucose => 4 ADP + Glycogen 4 units linear glucan + 4 H+ | cytosol | - | k141_77_46 | -
1 4 alpha glucan branching enzyme  glyg4n   bglyg4n | Glycogen 4 units linear glucan => Branching glycogen 4 units | cytosol | - | k141_77_49 | -
Glycogen phosphorylase  4 units | Branching glycogen 4 units + 4 Phosphate => 4 D-Glucose 1-phosphate | cytosol | - | - | -
Alpha glucosidase | H2O + Maltose => 2 D-Glucose | cytosol | 3.2.1.20 | k141_230_17 or k141_6_2 | -
Maltose phosphorylase | Maltose + Phosphate => Beta D Glucose 1 phosphate + D-Glucose | cytosol | 2.4.1.8 | k141_46_8 | -
PGMT_2 | Beta D Glucose 1 phosphate => D-Glucose 6-phosphate | cytosol | - | k141_46_1 | -